SRR9206455.asm1 (Gibbons-Lab/2021_microbiome_course_data): Tyrosine, Tryptophan, and Phenylalanine Metabolism
Organism: an organism or community that the file does not name
19 reactions and 16 genes.
The model file names no subsystems; reactions are grouped by the subsystem or pathway that their identifiers have in BiGG, VMH, KEGG or MetaCyc, so a group may be only a fragment of its pathway.

reaction | equation | compartment | EC | gene rule | PMID
3-deoxy-D-arabino-heptulosonate 7-phosphate synthetase | D-Erythrose 4-phosphate + H2O + Phosphoenolpyruvate -> 2-Dehydro-3-deoxy-D-arabino-heptonate 7-phosphate + Phosphate | cytosol | 2.5.1.54 | k141_39_241 | -
3-dehydroquinate synthase | 2-Dehydro-3-deoxy-D-arabino-heptonate 7-phosphate -> 3-Dehydroquinate + Phosphate | cytosol | 4.2.3.4 | k141_30_41 | -
3-dehydroquinate dehydratase, irreversible | 3-Dehydroquinate -> 3-Dehydroshikimate + H2O | cytosol | 4.2.1.10 | k141_14_309 or k141_15_56 or k141_30_41 | -
Shikimate dehydrogenase | 3-Dehydroshikimate + H+ + NADPH <-> NADP+ + Shikimate | cytosol | 1.1.1.25, 1.1.1.282 | k141_30_41 or k141_58_186 | -
Shikimate kinase | ATP + Shikimate -> ADP + H+ + Shikimate 5-phosphate | cytosol | 2.7.1.71 | k141_30_41 or k141_36_174 | -
3-phosphoshikimate 1-carboxyvinyltransferase | Phosphoenolpyruvate + Shikimate 5-phosphate <-> 5-O-(1-Carboxyvinyl)-3-phosphoshikimate + Phosphate | cytosol | 2.5.1.19 | k141_15_18 or k141_30_41 | -
Chorismate synthase | 5-O-(1-Carboxyvinyl)-3-phosphoshikimate -> Chorismate + Phosphate | cytosol | 4.2.3.5 | k141_15_17 | -
Chorismate mutase | Chorismate -> Prephenate | cytosol | 5.4.99.5 | k141_39_241 or k141_39_242 | -
Prephenate dehydrogenase | NAD+ + Prephenate -> 3-(4-Hydroxyphenyl)pyruvate + CO2 + NADH | cytosol | 1.3.1.12 | k141_15_18 or k141_16_11 | -
Tyrosine transaminase | 2-Oxoglutarate + L-Tyrosine <-> 3-(4-Hydroxyphenyl)pyruvate + L-Glutamate | cytosol | 2.6.1.1, 2.6.1.5, 2.6.1.57, 2.6.1.9 | k141_36_30 or k141_47_24 or k141_47_40 or k141_50_145 | -
Phenylalanine transaminase | 2-Oxoglutarate + L-Phenylalanine <-> L-Glutamate + Phenylpyruvate | cytosol | 2.6.1.1, 2.6.1.5, 2.6.1.57, 2.6.1.9 | k141_36_30 or k141_47_24 or k141_47_40 or k141_50_145 | -
Prephenate dehydratase | H+ + Prephenate -> CO2 + H2O + Phenylpyruvate | cytosol | 4.2.1.51, 4.2.1.91 | k141_39_242 | -
Anthranilate synthase | Chorismate + L-Glutamine -> Anthranilate + L-Glutamate + H+ + Pyruvate | cytosol | 4.1.3.27 | - | -
Anthranilate phosphoribosyltransferase | Anthranilate + 5-Phospho-alpha-D-ribose 1-diphosphate -> Diphosphate + N-(5-Phospho-D-ribosyl)anthranilate | cytosol | 2.4.2.18 | - | -
Phosphoribosylanthranilate isomerase (irreversible) | N-(5-Phospho-D-ribosyl)anthranilate -> 1-(2-Carboxyphenylamino)-1-deoxy-D-ribulose 5-phosphate | cytosol | 5.3.1.24 | - | -
Indole-3-glycerol-phosphate synthase | 1-(2-Carboxyphenylamino)-1-deoxy-D-ribulose 5-phosphate + H+ -> C'-(3-Indolyl)-glycerol 3-phosphate + CO2 + H2O | cytosol | 4.1.1.48 | - | -
Tryptophan synthase (indoleglycerol phosphate) | C'-(3-Indolyl)-glycerol 3-phosphate + L-Serine -> Glyceraldehyde 3-phosphate + H2O + L-Tryptophan | cytosol | 4.2.1.20 | - | -
Tryptophanase (L-tryptophan) | H2O + L-Tryptophan <-> Indole + Ammonium + Pyruvate | cytosol | 4.1.99.1 | k141_14_194 | -
Tryptophan synthase (indole) | Indole + L-Serine -> H2O + L-Tryptophan | cytosol | 4.2.1.122, 4.2.1.20 | k141_58_158 | -